# 2-Oxocarboxylic acid metabolism - Bacteroides fragilis 638R
KEGG pathway bfg01210
Organism: Bacteroides fragilis 638R (Prokaryotes > Bacteria > Bacteroidota > Bacteroides)
The steps and any description are KEGG's general ones. This genome's genes are matched to them by orthology.
Class: Pathway map

2-Oxocarboxylic acids, also called 2-oxo acids and alpha-keto acids, are the most elementary set of metabolites that includes pyruvate (2-oxopropanoate), 2-oxobutanoate, oxaloacetate (2-oxosuccinate) and 2-oxoglutarate. This diagram illustrates the architecture of chain extension and modification reaction modules for 2-oxocarboxylic acids. The chain extension module RM001 is a tricarboxylic pathway where acetyl-CoA derived carbon is used to extend the chain length by one. The chain modification modules RM002 (including RM032) and RM033, together with a reductive amination step (RC00006 or RC00036), generate basic and branched-chain amino acids, respectively. The modification module RM030 is used in the biosynthesis of glucosinolates, a class of plant secondary metabolites, for conversion to oxime followed by addition of thio-glucose moiety. Furthermore, the chain extension from 2-oxoadipate to 2-oxosuberate is followed by coenzyme B biosynthesis in methonogenic archaea.

Valine/isoleucine biosynthesis, pyruvate => valine / 2-oxobutanoate => isoleucine (module M00019, complete in this genome):
Step 1: Pyruvate => (S)-2-Acetolactate. (S)-2-Acetolactate + CO2 <=> 2 Pyruvate (R00226, EC 2.2.1.6). Catalysed by acetolactate synthase I/II/III large subunit: BF638R_2594, ilvB (BF638R_3577); acetolactate synthase I/III small subunit: BF638R_3576.
Step 2: (S)-2-Acetolactate <=> 3-Hydroxy-3-methyl-2-oxobutanoic acid (R05071, EC 1.1.1.86). Catalysed by ketol-acid reductoisomerase: BF638R_3572.
Step 3: 3-Hydroxy-3-methyl-2-oxobutanoic acid => (R)-2,3-Dihydroxy-3-methylbutanoate. (R)-2,3-Dihydroxy-3-methylbutanoate + NADP+ <=> 3-Hydroxy-3-methyl-2-oxobutanoic acid + NADPH + H+ (R04440, EC 1.1.1.86). Catalysed by ketol-acid reductoisomerase: BF638R_3572.
- Alternative to steps 2-3: (S)-2-Acetolactate => (R)-2,3-Dihydroxy-3-methylbutanoate. (R)-2,3-Dihydroxy-3-methylbutanoate + NADP+ <=> (S)-2-Acetolactate + NADPH + H+ (R04439, EC 1.1.1.86). Catalysed by ketol-acid reductoisomerase: BF638R_3572.
Step 4: (R)-2,3-Dihydroxy-3-methylbutanoate => 3-Methyl-2-oxobutanoic acid. (R)-2,3-Dihydroxy-3-methylbutanoate <=> 3-Methyl-2-oxobutanoic acid + H2O (R04441, EC 4.2.1.9). Catalysed by dihydroxy-acid dehydratase: ilvD (BF638R_3578).
Step 5: 3-Methyl-2-oxobutanoic acid <=> L-Valine. L-Valine + 2-Oxoglutarate <=> 3-Methyl-2-oxobutanoic acid + L-Glutamate (R01214, EC 2.6.1.42). Catalysed by branched-chain amino acid aminotransferase: BF638R_3846.
Step 6: New starting compound: 2-Oxobutanoate => (S)-2-Aceto-2-hydroxybutanoate. Pyruvate + 2-Oxobutanoate <=> (S)-2-Aceto-2-hydroxybutanoate + CO2 (R08648, EC 2.2.1.6). Catalysed by acetolactate synthase I/II/III large subunit: BF638R_2594, ilvB; acetolactate synthase I/III small subunit: BF638R_3576.
Step 7: (S)-2-Aceto-2-hydroxybutanoate <=> (R)-3-Hydroxy-3-methyl-2-oxopentanoate (R05069, EC 1.1.1.86). Catalysed by ketol-acid reductoisomerase: BF638R_3572.
Step 8: (R)-3-Hydroxy-3-methyl-2-oxopentanoate => (R)-2,3-Dihydroxy-3-methylpentanoate. (R)-2,3-Dihydroxy-3-methylpentanoate + NADP+ <=> (R)-3-Hydroxy-3-methyl-2-oxopentanoate + NADPH + H+ (R05068, EC 1.1.1.86). Catalysed by ketol-acid reductoisomerase: BF638R_3572.
Step 9: (R)-2,3-Dihydroxy-3-methylpentanoate => (S)-3-Methyl-2-oxopentanoic acid. (R)-2,3-Dihydroxy-3-methylpentanoate <=> (S)-3-Methyl-2-oxopentanoic acid + H2O (R05070, EC 4.2.1.9). Catalysed by dihydroxy-acid dehydratase: ilvD.
Step 10: (S)-3-Methyl-2-oxopentanoic acid <=> L-Isoleucine. L-Isoleucine + 2-Oxoglutarate <=> (S)-3-Methyl-2-oxopentanoic acid + L-Glutamate (R02199, EC 2.6.1.42). Catalysed by branched-chain amino acid aminotransferase: BF638R_3846.

Citrate cycle, first carbon oxidation, oxaloacetate => 2-oxoglutarate (module M00010, complete in this genome):
Step 1: Oxaloacetate + Acetyl-CoA => Citrate. Citrate + CoA <=> Acetyl-CoA + H2O + Oxaloacetate (R00351, EC 2.3.3.1). Catalysed by citrate synthase: BF638R_3567.
Step 2: Citrate => Isocitrate. Citrate <=> cis-Aconitate + H2O (R01325, EC 4.2.1.3). Catalysed by aconitate hydratase: BF638R_3569. Then: Isocitrate <=> cis-Aconitate + H2O (R01900, EC 4.2.1.3). Catalysed by aconitate hydratase: BF638R_3569. Alternatively: Citrate <=> Isocitrate (R01324, EC 4.2.1.3). Catalysed by aconitate hydratase: BF638R_3569.
Step 3: Isocitrate => 2-Oxoglutarate. Isocitrate + NADP+ <=> Oxalosuccinate + NADPH + H+ (R01899, EC 1.1.1.42). Catalysed by isocitrate dehydrogenase: icd (BF638R_3568). Then: Oxalosuccinate <=> 2-Oxoglutarate + CO2 (R00268, EC 1.1.1.42). Catalysed by isocitrate dehydrogenase: icd. Alternatively: Isocitrate + NADP+ <=> 2-Oxoglutarate + CO2 + NADPH + H+ (R00267, EC 1.1.1.42). Catalysed by isocitrate dehydrogenase: icd.

Isoleucine biosynthesis, pyruvate => 2-oxobutanoate (module M00535, complete in this genome):
Step 1: Pyruvate => (R)-2-Methylmalate. Acetyl-CoA + Pyruvate + H2O <=> (R)-2-Methylmalate + CoA (R07399, EC 2.3.3.21). Catalysed by (R)-citramalate synthase: BF638R_3299.
Step 2: (R)-2-Methylmalate => 2-Methylmaleate. (R)-2-Methylmalate <=> 2-Methylmaleate + H2O (R03896, EC 4.2.1.35). Catalysed by 3-isopropylmalate/(R)-2-methylmalate dehydratase large subunit: leuC (BF638R_3301); 3-isopropylmalate/(R)-2-methylmalate dehydratase small subunit: leuD (BF638R_3300).
Step 3: 2-Methylmaleate => D-erythro-3-Methylmalate. 2-Methylmaleate + H2O <=> D-erythro-3-Methylmalate (R03898, EC 4.2.1.35). Catalysed by 3-isopropylmalate/(R)-2-methylmalate dehydratase large subunit: leuC; 3-isopropylmalate/(R)-2-methylmalate dehydratase small subunit: leuD.
Step 4: D-erythro-3-Methylmalate => 2-Oxobutanoate. 2-Oxobutanoate + CO2 + NADH + H+ <=> D-erythro-3-Methylmalate + NAD+ (R00994, EC 1.1.1.85). Catalysed by 3-isopropylmalate dehydrogenase: leuB (BF638R_3298).

Leucine biosynthesis, 2-oxoisovalerate => 2-oxoisocaproate (module M00432, complete in this genome):
Step 1: 3-Methyl-2-oxobutanoic acid + Acetyl-CoA => alpha-Isopropylmalate. alpha-Isopropylmalate + CoA <=> Acetyl-CoA + 3-Methyl-2-oxobutanoic acid + H2O (R01213, EC 2.3.3.13). Catalysed by 2-isopropylmalate synthase: leuA (BF638R_3302).
Step 2: alpha-Isopropylmalate => (2R,3S)-3-Isopropylmalate. alpha-Isopropylmalate <=> 2-Isopropylmaleate + H2O (R03968, EC 4.2.1.33). Catalysed by 3-isopropylmalate/(R)-2-methylmalate dehydratase large subunit: leuC; 3-isopropylmalate/(R)-2-methylmalate dehydratase small subunit: leuD. Then: (2R,3S)-3-Isopropylmalate <=> 2-Isopropylmaleate + H2O (R04001, EC 4.2.1.33). Catalysed by 3-isopropylmalate/(R)-2-methylmalate dehydratase large subunit: leuC; 3-isopropylmalate/(R)-2-methylmalate dehydratase small subunit: leuD.
Step 3: (2R,3S)-3-Isopropylmalate => 4-Methyl-2-oxopentanoate. (2R,3S)-3-Isopropylmalate + NAD+ <=> (2S)-2-Isopropyl-3-oxosuccinate + NADH + H+ (R04426, EC 1.1.1.85). Catalysed by 3-isopropylmalate dehydrogenase: leuB. Then: 4-Methyl-2-oxopentanoate + CO2 <=> (2S)-2-Isopropyl-3-oxosuccinate (R01652). Non-enzymatic.

Pyruvate oxidation, pyruvate => acetyl-CoA (module M00307, complete in this genome):
Step 1: Pyruvate + Thiamin diphosphate => 2-(alpha-Hydroxyethyl)thiamine diphosphate. Pyruvate + Thiamin diphosphate <=> 2-(alpha-Hydroxyethyl)thiamine diphosphate + CO2 (R00014, EC 2.2.1.6). Catalysed by acetolactate synthase I/II/III large subunit: BF638R_2594, ilvB; acetolactate synthase I/III small subunit: BF638R_3576.
Step 2: 2-(alpha-Hydroxyethyl)thiamine diphosphate + Enzyme N6-(lipoyl)lysine => [Dihydrolipoyllysine-residue acetyltransferase] S-acetyldihydrolipoyllysine + Thiamin diphosphate. Reaction R03270. No gene is listed for this step.
Step 3: [Dihydrolipoyllysine-residue acetyltransferase] S-acetyldihydrolipoyllysine => Acetyl-CoA + Enzyme N6-(dihydrolipoyl)lysine. Reaction R02569. No gene is listed for this step.
- Alternative to steps 1-3: Pyruvate => Acetyl-CoA. Pyruvate + CoA + NAD+ <=> Acetyl-CoA + CO2 + NADH + H+ (R00209, EC 1.2.1.104). Catalysed by dihydrolipoyl dehydrogenase: pdhD (BF638R_0023), lpd (BF638R_1634). Alternatively: 2 Reduced ferredoxin + Acetyl-CoA + CO2 + 2 H+ <=> 2 Oxidized ferredoxin + Pyruvate + CoA (R01196, EC 1.2.7.1, 1.2.7.11). Catalysed by 2-oxoglutarate/2-oxoacid ferredoxin oxidoreductase subunit alpha: BF638R_1658, porA (BF638R_4321); 2-oxoglutarate/2-oxoacid ferredoxin oxidoreductase subunit beta: BF638R_1656, porB (BF638R_4322); pyruvate-ferredoxin/flavodoxin oxidoreductase: nifJ (BF638R_3194). Alternatively: Pyruvate + CoA + Oxidized flavodoxin <=> Acetyl-CoA + CO2 + Reduced flavodoxin (R10866, EC 1.2.8.1). Catalysed by pyruvate-ferredoxin/flavodoxin oxidoreductase: nifJ.
Step 4: Enzyme N6-(dihydrolipoyl)lysine => Enzyme N6-(lipoyl)lysine. Enzyme N6-(dihydrolipoyl)lysine + NAD+ <=> Enzyme N6-(lipoyl)lysine + NADH + H+ (R07618, EC 1.8.1.4). Catalysed by dihydrolipoyl dehydrogenase: pdhD, lpd.

Ornithine biosynthesis, glutamate => ornithine (module M00028, partly present):
Step 1: L-Glutamate => N-Acetyl-L-glutamate. Reaction R00259. No gene is listed for this step.
Step 2: N-Acetyl-L-glutamate => N-Acetyl-L-glutamate 5-phosphate. ATP + N-Acetyl-L-glutamate <=> ADP + N-Acetyl-L-glutamate 5-phosphate (R02649, EC 2.7.2.8). Catalysed by acetylglutamate kinase: BF638R_0189.
Step 3: N-Acetyl-L-glutamate 5-phosphate => N-Acetyl-L-glutamate 5-semialdehyde. N-Acetyl-L-glutamate 5-semialdehyde + Orthophosphate + NADP+ <=> N-Acetyl-L-glutamate 5-phosphate + NADPH + H+ (R03443, EC 1.2.1.38). Catalysed by N-acetyl-gamma-glutamyl-phosphate reductase: argC (BF638R_0529).
Step 4: N-Acetyl-L-glutamate 5-semialdehyde => N-Acetylornithine. N-Acetylornithine + 2-Oxoglutarate <=> N-Acetyl-L-glutamate 5-semialdehyde + L-Glutamate (R02283, EC 2.6.1.11). Catalysed by acetylornithine/N-succinyldiaminopimelate aminotransferase: argD (BF638R_0528).
Step 5: N-Acetylornithine => L-Ornithine. N-Acetylornithine + H2O <=> Acetate + L-Ornithine (R00669, EC 3.5.1.16). Catalysed by acetylornithine deacetylase: BF638R_0376.

Further reactions:
- L-Aspartate => 4-Phospho-L-aspartate. ATP + L-Aspartate <=> ADP + 4-Phospho-L-aspartate (R00480, EC 2.7.2.4). Catalysed by aspartate kinase: lysC (BF638R_0573), BF638R_2894.
- 4-Phospho-L-aspartate => L-Aspartate 4-semialdehyde. L-Aspartate 4-semialdehyde + Orthophosphate + NADP+ <=> 4-Phospho-L-aspartate + NADPH + H+ (R02291, EC 1.2.1.11). Catalysed by aspartate-semialdehyde dehydrogenase: asd (BF638R_0450).
- Links 2-Oxoglutarate + L-Phenylalanine and L-Glutamate + Phenylpyruvate. L-Phenylalanine + 2-Oxoglutarate <=> Phenylpyruvate + L-Glutamate (R00694, EC 2.6.1.1). Catalysed by aspartate aminotransferase: aspC (BF638R_0594), BF638R_1601.
- Links 2-Oxoglutarate + L-Tyrosine and L-Glutamate + 3-(4-Hydroxyphenyl)pyruvate. L-Tyrosine + 2-Oxoglutarate <=> 3-(4-Hydroxyphenyl)pyruvate + L-Glutamate (R00734, EC 2.6.1.1). Catalysed by aspartate aminotransferase: aspC, BF638R_1601.
- 2-Oxoglutarate => Succinyl-CoA. 2 Reduced ferredoxin + Succinyl-CoA + CO2 + 2 H+ <=> 2 Oxidized ferredoxin + 2-Oxoglutarate + CoA (R01197, EC 1.2.7.11, 1.2.7.3). Catalysed by 2-oxoglutarate/2-oxoacid ferredoxin oxidoreductase subunit alpha: BF638R_1658, porA; 2-oxoglutarate/2-oxoacid ferredoxin oxidoreductase subunit beta: BF638R_1656, porB; 2-oxoglutarate ferredoxin oxidoreductase subunit delta: BF638R_1659; 2-oxoglutarate ferredoxin oxidoreductase subunit gamma: BF638R_1655.
- 2-Oxoglutarate => Succinyl-CoA. 2-Oxoglutarate + CoA + NAD+ <=> Succinyl-CoA + CO2 + NADH + H+ (R08549, EC 1.2.1.105). Catalysed by dihydrolipoyl dehydrogenase: pdhD, lpd; 2-oxoglutarate dehydrogenase E2 component (dihydrolipoamide succinyltransferase): BF638R_1636.
- 2-Oxoadipate => Glutaryl-CoA. 2-Oxoadipate + CoA + NAD+ <=> Glutaryl-CoA + CO2 + NADH + H+ (R01933, EC 1.2.1.-). Catalysed by dihydrolipoyl dehydrogenase: pdhD, lpd; 2-oxoglutarate dehydrogenase E2 component (dihydrolipoamide succinyltransferase): BF638R_1636.
- 3-Methyl-2-oxobutanoic acid => 2-Methylpropanoyl-CoA. 3-Methyl-2-oxobutanoic acid + CoA + NAD+ <=> 2-Methylpropanoyl-CoA + CO2 + NADH + H+ (R01210, EC 1.2.1.25). Catalysed by dihydrolipoyl dehydrogenase: pdhD, lpd; 2-oxoisovalerate dehydrogenase E1 component: BF638R_1637.
- 2-Oxobutanoate <=> (S)-2-Aminobutanoate. (S)-2-Aminobutanoate + 2-Oxoglutarate <=> 2-Oxobutanoate + L-Glutamate (R10991, EC 2.6.1.42). Catalysed by branched-chain amino acid aminotransferase: BF638R_3846.
- (S)-3-Methyl-2-oxopentanoic acid => (S)-2-Methylbutanoyl-CoA. (S)-3-Methyl-2-oxopentanoic acid + CoA + NAD+ <=> (S)-2-Methylbutanoyl-CoA + CO2 + NADH + H+ (R03171, EC 1.2.1.25). Catalysed by dihydrolipoyl dehydrogenase: pdhD, lpd; 2-oxoisovalerate dehydrogenase E1 component: BF638R_1637.
- Oxaloacetate <=> L-Aspartate. L-Aspartate + 2-Oxoglutarate <=> Oxaloacetate + L-Glutamate (R00355, EC 2.6.1.1). Catalysed by aspartate aminotransferase: aspC, BF638R_1601.
- alpha-Isopropylmalate => (2R,3S)-3-Isopropylmalate. (2R,3S)-3-Isopropylmalate <=> alpha-Isopropylmalate (R10170, EC 4.2.1.33). Catalysed by 3-isopropylmalate/(R)-2-methylmalate dehydratase large subunit: leuC; 3-isopropylmalate/(R)-2-methylmalate dehydratase small subunit: leuD.
- (2R,3S)-3-Isopropylmalate => 4-Methyl-2-oxopentanoate. (2R,3S)-3-Isopropylmalate + NAD+ <=> 4-Methyl-2-oxopentanoate + CO2 + NADH + H+ (R10052, EC 1.1.1.85). Catalysed by 3-isopropylmalate dehydrogenase: leuB.
- 4-Methyl-2-oxopentanoate <=> L-Leucine. L-Leucine + 2-Oxoglutarate <=> 4-Methyl-2-oxopentanoate + L-Glutamate (R01090, EC 2.6.1.42). Catalysed by branched-chain amino acid aminotransferase: BF638R_3846.
- 4-Methyl-2-oxopentanoate => 3-Methylbutanoyl-CoA. 4-Methyl-2-oxopentanoate + CoA + NAD+ <=> 3-Methylbutanoyl-CoA + CO2 + NADH + H+ (R01651, EC 1.2.1.25). Catalysed by dihydrolipoyl dehydrogenase: pdhD, lpd; 2-oxoisovalerate dehydrogenase E1 component: BF638R_1637.
- 2-(2'-Methylthio)ethylmalic acid <=> 3-(2'-Methylthio)ethylmalic acid (R08620, EC 4.2.1.170). Catalysed by 3-isopropylmalate/(R)-2-methylmalate dehydratase large subunit: leuC.
- Links 2-Oxo-5-methylthiopentanoic acid and Homomethionine. 2-Oxo-5-methylthiopentanoic acid + L-Amino acid <=> Homomethionine + 2-Oxo acid (R08622, EC 2.6.1.-). Catalysed by branched-chain amino acid aminotransferase: BF638R_3846.
- 2-(3'-Methylthio)propylmalic acid <=> 3-(3'-Methylthio)propylmalic acid (R08624, EC 4.2.1.170). Catalysed by 3-isopropylmalate/(R)-2-methylmalate dehydratase large subunit: leuC.
- Links 2-Oxo-6-methylthiohexanoic acid and Dihomomethionine. 2-Oxo-6-methylthiohexanoic acid + L-Amino acid <=> Dihomomethionine + 2-Oxo acid (R08626, EC 2.6.1.-). Catalysed by branched-chain amino acid aminotransferase: BF638R_3846.
- 2-(4'-Methylthio)butylmalic acid <=> 3-(4'-Methylthio)butylmalic acid (R08628, EC 4.2.1.170). Catalysed by 3-isopropylmalate/(R)-2-methylmalate dehydratase large subunit: leuC.
- 2-(5'-Methylthio)pentylmalic acid <=> 3-(5'-Methylthio)pentylmalic acid (R08634, EC 4.2.1.170). Catalysed by 3-isopropylmalate/(R)-2-methylmalate dehydratase large subunit: leuC.
- 2-(6'-Methylthio)hexylmalic acid <=> 3-(6'-Methylthio)hexylmalic acid (R08641, EC 4.2.1.170). Catalysed by 3-isopropylmalate/(R)-2-methylmalate dehydratase large subunit: leuC.
- 2-(7'-Methylthio)heptylmalic acid <=> 3-(7'-Methylthio)heptylmalic acid (R08645, EC 4.2.1.170). Catalysed by 3-isopropylmalate/(R)-2-methylmalate dehydratase large subunit: leuC.

Modules complete in this genome:
- Valine/isoleucine biosynthesis, pyruvate => valine / 2-oxobutanoate => isoleucine (M00019)
- Citrate cycle, first carbon oxidation, oxaloacetate => 2-oxoglutarate (M00010)
- Citrate cycle, second carbon oxidation, 2-oxoglutarate => oxaloacetate (M00011)
- Isoleucine biosynthesis, pyruvate => 2-oxobutanoate (M00535)
- Leucine biosynthesis, 2-oxoisovalerate => 2-oxoisocaproate (M00432)
- Pyruvate oxidation, pyruvate => acetyl-CoA (M00307)
